AGORA2 Eggerthella lenta DSM 2243: Glyoxylate and dicarboxylate metabolism
Organism: Eggerthella lenta DSM 2243
3 reactions and 23 genes.

1. Formate Dehydrogenase (FDH), EC 1.2.1.2
   Formate + NAD+ → CO2 + NADH  (cytosol)
   Genes: (g.1738.peg.210 or g.1738.peg.2162 or g.1738.peg.3104 or g.1738.peg.1353 or g.1738.peg.2871 or g.1738.peg.1437 or g.1738.peg.335 or g.1738.peg.885 or g.1738.peg.2857 or g.1738.peg.442 or g.1738.peg.269 or g.1738.peg.55 or g.1738.peg.2825 or g.1738.peg.564 or g.1738.peg.477 or g.1738.peg.3172 or g.1738.peg.465) or (g.1738.peg.2984 or g.1738.peg.2605) or (g.1738.peg.2685 or g.1738.peg.2647)

2. Phosphoglycolate Phosphatase (PGLYCP), EC 3.1.3.18
   2-phosphonatoglycolate(3-) + H2O → glycolate + phosphate  (cytosol)
   Genes: g.1738.peg.8

3. L(+)-tartrate dehydratase (TARTD), EC 4.2.1.32
   L-tartrate → H2O + Oxaloacetate  (cytosol)
   Genes: g.1738.peg.2441

Genes: g.1738.peg.210, g.1738.peg.2162, g.1738.peg.3104, g.1738.peg.1353, g.1738.peg.2871, g.1738.peg.1437, g.1738.peg.335, g.1738.peg.885, g.1738.peg.2857, g.1738.peg.442, g.1738.peg.269, g.1738.peg.55, g.1738.peg.2825, g.1738.peg.564, g.1738.peg.477, g.1738.peg.3172, g.1738.peg.465, g.1738.peg.2984, g.1738.peg.2605, g.1738.peg.2685, g.1738.peg.2647, g.1738.peg.8, g.1738.peg.2441